Path2Models BMID000000140646: Arachidonic acid metabolism
Organism: Erwinia amylovora (strain ATCC 49946 / CCPPB 0273 / Ea273 / 27-3)
4 reactions and 5 genes.
The model assigns no subsystems; reactions are grouped by the KEGG pathway of their KEGG reaction, so a group may be only a fragment of its pathway. Arrows are two-way because the pipeline did not curate directions.

reaction | equation | compartment | EC | gene rule | PMID
MNXR17089_i: Glutathione: 15-HPETE oxidoreductase | 15(S)-HPETE(1-) + 2 glutathione <-> glutathione disulfide(2-) + H2O + 15(S)-HETE(1-) | intracellular | 1.11.1.9 | EAM_1635 | -
MNXR60350_i: Glutathione: 5-HPETE oxidoreductase | 2 glutathione + 5(S)-HPTE <-> glutathione disulfide(2-) + H2O + 5-hydroxy-6E,8Z,11Z,14Z-icosatetraenoate | intracellular | 1.11.1.9 | EAM_1635 | -
MNXR48431_i: Phosphatidylcholine 2-acylhydrolase | arachidonate + 1-acylglycerophosphocholine <-> a 1,2-diacyl-sn-glycero-3-phosphocholine + H2O | intracellular | 3.1.1.4 | EAM_0190 | -
MNXR59551_i: (5-Glutamyl)-peptide:amino-acid 5-glutamyltransferase | H(+) + an L-amino acid + leukotriene C4 <-> 5-L-glutamyl amino acid + leukotriene D4 | intracellular | 2.3.2.2 | EAM_0868 or EAM_2935 or EAM_3279 | -

Genes: EAM_1635, EAM_0190, EAM_0868, EAM_2935, EAM_3279